Inorganic Ion Transport and Metabolism in Synechococcus elongatus PCC 7942 = FACHB-805
Subsystem of iJB785 (SophiaSantos/DesignOptimizationMicrobialCommunities), a genome-scale metabolic model of Synechococcus elongatus PCC 7942 = FACHB-805. It holds 12 reactions and 38 genes.
The model file names no subsystems; reactions are grouped by the subsystem or pathway that their identifiers have in BiGG, VMH, KEGG or MetaCyc, so a group may be only a fragment of its pathway.

reaction | equation | compartment | EC | gene rule | PMID
Magnesium (Mg+2) ABC transporter (ubtake, periplasm) | ATP [cytosol] + H2O [cytosol] + Magnesium [periplasm] -> Magnesium [cytosol] + H+ [cytosol] + Orthophosphate [cytosol] + ADP [cytosol] | several | 3.6.3.2 | Synpcc7942_1269 | -
Phosphate transport via ABC system (uptake, periplasm) | ATP [cytosol] + Orthophosphate [periplasm] + H2O [cytosol] -> H+ [cytosol] + 2 Orthophosphate [cytosol] + ADP [cytosol] | several | 3.6.3.27 | Synpcc7942_2441 and Synpcc7942_2442 and Synpcc7942_2443 and Synpcc7942_2444 and Synpcc7942_2445 | -
Sulfate transport via ABC system (periplasm) | Sulfate [periplasm] + ATP [cytosol] + H2O [cytosol] -> H+ [cytosol] + Orthophosphate [cytosol] + ADP [cytosol] + Sulfate [cytosol] | several | 3.6.3.25 | (Synpcc7942_1680 and Synpcc7942_1681 and Synpcc7942_1682 and Synpcc7942_1722) or (Synpcc7942_1685 and Synpcc7942_1686 and Synpcc7942_1687 and Synpcc7942_1688) | -
Cobalt II transport via ABC system periplasm I | ATP [cytosol] + H2O [cytosol] + Cobalt ion [periplasm] -> H+ [cytosol] + Cobalt ion [cytosol] + Orthophosphate [cytosol] + ADP [cytosol] | several | - | Synpcc7942_0560 and Synpcc7942_1639 and Synpcc7942_2341 | -
O2 transport via diffusion (periplasm) | Oxygen [periplasm] <-> Oxygen [cytosol] | several | - | - | -
Molybdate transport via ABC system (periplasm) | Molybdate [periplasm] + ATP [cytosol] + H2O [cytosol] -> H+ [cytosol] + Orthophosphate [cytosol] + ADP [cytosol] + Molybdate [cytosol] | several | 3.6.3.29 | Synpcc7942_1530 and Synpcc7942_1531 and Synpcc7942_1532 | -
Iron (III) transport via ABC system (periplasm to cytoplasm) | ATP [cytosol] + H2O [cytosol] + Fe3+ [periplasm] -> H+ [cytosol] + Orthophosphate [cytosol] + ADP [cytosol] + Fe3+ [cytosol] | several | 3.6.3.30 | (Synpcc7942_1406 and Synpcc7942_1407 and Synpcc7942_1409) or (Synpcc7942_1406 and Synpcc7942_1407 and Synpcc7942_2175) | -
Potassium ABC transporter (periplasm) | Potassium [periplasm] + ATP [cytosol] + H2O [cytosol] -> H+ [cytosol] + Potassium [cytosol] + Orthophosphate [cytosol] + ADP [cytosol] | several | 3.6.3.10, 3.6.3.12 | Synpcc7942_1668 and Synpcc7942_1669 and Synpcc7942_1671 and Synpcc7942_1729 | -
Nickel transport via ABC system (uptake, periplasm) | ATP [cytosol] + H2O [cytosol] + Nickel [periplasm] -> Nickel [cytosol] + H+ [cytosol] + Orthophosphate [cytosol] + ADP [cytosol] | several | 3.6.3.24 | Synpcc7942_1570 or Synpcc7942_2317 | -
Manganese Mn2 transport via ABC system periplasm | ATP [cytosol] + H2O [cytosol] + Manganese [periplasm] -> H+ [cytosol] + Orthophosphate [cytosol] + Manganese [cytosol] + ADP [cytosol] | several | 3.6.3.35 | (Synpcc7942_1316 and Synpcc7942_1317 and Synpcc7942_1318) or (Synpcc7942_2573 and Synpcc7942_2574 and Synpcc7942_2575) | -
Zinc (Zn+2) transport via ABC system (periplasm) | ATP [cytosol] + H2O [cytosol] + Zinc [periplasm] <-> H+ [cytosol] + Zinc [cytosol] + Orthophosphate [cytosol] + ADP [cytosol] | several | 3.6.3.5 | (Synpcc7942_1316 and Synpcc7942_1317 and Synpcc7942_1318) or (Synpcc7942_2573 and Synpcc7942_2574 and Synpcc7942_2575) | -
Ammonia reversible transport (periplasm) | ammonium ion [periplasm] -> ammonium ion [cytosol] | several | - | Synpcc7942_0442 or Synpcc7942_2279 | -

Genes: Synpcc7942_1269, Synpcc7942_2441, Synpcc7942_2442, Synpcc7942_2443, Synpcc7942_2444, Synpcc7942_2445, Synpcc7942_1680, Synpcc7942_1681, Synpcc7942_1682, Synpcc7942_1722, Synpcc7942_1685, Synpcc7942_1686, Synpcc7942_1687, Synpcc7942_1688, Synpcc7942_0560, Synpcc7942_1639, Synpcc7942_2341, Synpcc7942_1530, Synpcc7942_1531, Synpcc7942_1532, Synpcc7942_1406, Synpcc7942_1407, Synpcc7942_1409, Synpcc7942_2175, Synpcc7942_1668, Synpcc7942_1669, Synpcc7942_1671, Synpcc7942_1729, Synpcc7942_1570, Synpcc7942_2317, Synpcc7942_1316, Synpcc7942_1317, Synpcc7942_1318, Synpcc7942_2573, Synpcc7942_2574, Synpcc7942_2575, Synpcc7942_0442, Synpcc7942_2279